Pathway: Vitamin B6 metabolism - Mycobacterium avium subsp. paratuberculosis E1
KEGG pathway mavi00750
Organism: Mycobacterium avium subsp. paratuberculosis E1 (Prokaryotes > Bacteria > Actinomycetota > Mycobacterium)
The steps and any description are KEGG's general ones. This genome's genes are matched to them by orthology.
Class: Metabolism > Metabolism of cofactors and vitamins

Reactions
* 2-Oxo-3-hydroxy-4-phosphobutanoate <=> O-Phospho-4-hydroxy-L-threonine. O-Phospho-4-hydroxy-L-threonine + 2-Oxoglutarate <=> 2-Oxo-3-hydroxy-4-phosphobutanoate + L-Glutamate (R05085, EC 2.6.1.52). Catalysed by phosphoserine aminotransferase: RC58_15055.
* Pyridoxine phosphate => Pyridoxal phosphate. Pyridoxine phosphate + Oxygen <=> Hydrogen peroxide + Pyridoxal phosphate (R00278, EC 1.4.3.5). Catalysed by pyridoxamine 5'-phosphate oxidase: RC58_15030.
* D-Ribose 5-phosphate + D-Glyceraldehyde 3-phosphate + L-Glutamine => Pyridoxal phosphate. D-Ribose 5-phosphate + D-Glyceraldehyde 3-phosphate + L-Glutamine <=> Pyridoxal phosphate + L-Glutamate + 3 H2O + Orthophosphate (R10089, EC 4.3.3.6). Catalysed by pyridoxal 5'-phosphate synthase pdxS subunit: RC58_05495; pyridoxal 5'-phosphate synthase pdxT subunit: RC58_05505.
* O-Phospho-4-hydroxy-L-threonine => 4-Hydroxy-L-threonine. O-Phospho-4-hydroxy-L-threonine + H2O <=> 4-Hydroxy-L-threonine + Orthophosphate (R05086, EC 4.2.3.1). Catalysed by threonine synthase: RC58_06710.
* Pyridoxine <=> Pyridoxal. Pyridoxine + NADP+ <=> Pyridoxal + NADPH + H+ (R01708, EC 1.1.1.65). Catalysed by pyridoxine 4-dehydrogenase: RC58_05445, RC58_20680.
* Pyridoxine <=> Pyridoxal. Pyridoxine + Oxygen <=> Pyridoxal + Hydrogen peroxide (R01711, EC 1.4.3.5). Catalysed by pyridoxamine 5'-phosphate oxidase: RC58_15030.
* Pyridoxamine phosphate => Pyridoxal phosphate. Pyridoxamine phosphate + H2O + Oxygen <=> Pyridoxal phosphate + Ammonia + Hydrogen peroxide (R00277, EC 1.4.3.5). Catalysed by pyridoxamine 5'-phosphate oxidase: RC58_15030.
* Pyridoxamine <=> Pyridoxal. Pyridoxamine + H2O + Oxygen <=> Pyridoxal + Ammonia + Hydrogen peroxide (R01710, EC 1.4.3.5). Catalysed by pyridoxamine 5'-phosphate oxidase: RC58_15030.

Modules complete in this genome
* Pyridoxal phosphate biosynthesis, R5P + glyceraldehyde-3P + glutamine => pyridoxal-P (M00916)
